Lactobacillus reuteri SD2112 (Tjmoutinho/Lactobacillus): Reactions with no subsystem (part 2 of 2)
Organism: Limosilactobacillus reuteri SD2112
278 reactions and 203 genes.

141. CTP:D-fructose-6-phosphate 1-phosphotransferase (rxn00554_c), EC 2.7.1.11
   CTP + D-fructose-6-phosphate ⇌ H+ + CDP + D-fructose-1,6-bisphosphate  (cytosol)
   Genes: 491077_._3_._peg_._1357 or 491077_._3_._peg_._1497

142. D-mannose-6-phosphate aldose-ketose-isomerase (rxn00559_c), EC 5.3.1.8
   D-mannose-6-phosphate ⇌ D-fructose-6-phosphate  (cytosol)
   Genes: 491077_._3_._peg_._1961

143. D-glucose-6-phosphate aldose-ketose-isomerase (rxn00558_c), EC 5.3.1.9
   D-glucose-6-phosphate ⇌ D-fructose-6-phosphate  (cytosol)
   Genes: 491077_._3_._peg_._891

144. beta-D-fructose-2,6-bisphosphate 2-phosphohydrolase (rxn00550_c), EC 3.1.3.46
   H2O + D-Fructose 2,6-bisphosphate ⇌ Phosphate + 2 H+ + D-fructose-6-phosphate  (cytosol)
   Genes: 491077_._3_._peg_._1849

145. Maltodextrin glucosidase (maltoheptaose) (rxn08936_c)
   H2O + Maltoheptaose ⇌ D-Glucose + Maltohexaose  (cytosol)
   Genes: 491077_._3_._peg_._337

146. Gal-beta1->3GalNAc-beta1->4Gal-beta1->4Glc-beta1->1'Cer galactohydrolase (rxn03462_c), EC 3.2.1.23
   H2O + GA1 ⇌ Galactose + GA2  (cytosol)
   Genes: 491077_._3_._peg_._1654

147. ATP:nucleoside-phosphate phosphotransferase (rxn05814_c), EC 2.7.4.4
   ATP + Nucleoside phosphate ⇌ ADP + NDP  (cytosol)
   Genes: 491077_._3_._peg_._1300 or 491077_._3_._peg_._174

148. myristoyl-lipoteichoic acid synthesis (n=24), unlinked, D-alanine substituted (rxn10317_c)
   24 ATP + 24 D-Alanine + Myristoyllipoteichoic acid (n=24), linked, unsubstituted → 24 PPi + 24 AMP + 50 H+ + Myristoyllipoteichoic acid (n=24), linked, D-alanine substituted  (cytosol)
   Genes: 491077_._3_._peg_._1100

149. L-Serine hydro-lyase (adding homocysteine) (rxn00953_c), EC 4.2.1.22
   L-Serine + Homocysteine ⇌ H2O + Cystathionine  (cytosol)
   Genes: 491077_._3_._peg_._1567 or 491077_._3_._peg_._1567

150. diacylglycerol kinase (n-C14:1) (rxn08296_c), EC 2.7.1.107
   ATP + 1,2-Diacyl-sn-glycerol ditetradec-7-enoyl ⇌ ADP + 1,2-ditetradec-7-enoyl-sn-glycerol 3-phosphate  (cytosol)
   Genes: 491077_._3_._peg_._755

151. CDP-diacylglycerol synthetase (n-C14:1) (rxn08308_c), EC 2.7.7.41
   CTP + 1,2-ditetradec-7-enoyl-sn-glycerol 3-phosphate ⇌ PPi + H+ + CDP-1,2-ditetradec-7-enoylglycerol  (cytosol)
   Genes: 491077_._3_._peg_._712

152. O3-acetyl-L-serine:thiosulfate 2-amino-2-carboxyethyltransferase (reducing, L-cysteine-forming) (rxn05733_c), EC 2.5.1.47, 2.5.1.49
   H2S2O3 + O-Acetyl-L-serine + trdrd → Acetate + H+ + Sulfite + L-Cysteine + trdox  (cytosol)
   Genes: 491077_._3_._peg_._14

153. citrate oxaloacetate-lyase (forming acetate from the pro-S carboxymethyl group of citrate) (rxn00265_c), EC 4.1.3.6
   Citrate ⇌ Acetate + Oxaloacetate  (cytosol)
   Genes: 491077_._3_._peg_._1535 or 491077_._3_._peg_._1534 or 491077_._3_._peg_._1536

154. NADH dehydrogenase (menaquinone-8 & 0 protons) (rxn08971_c), EC 1.6.5.3
   NADH + H+ + Menaquinone 8 → NAD + Menaquinol 8  (cytosol)
   Genes: 491077_._3_._peg_._1720

155. quinone reductase (rxn08976_c), EC 1.6.5.2, 1.6.5.3
   NADH + H+ + 2-Demethylmenaquinone 8 ⇌ NAD + 2-Demethylmenaquinol 8  (cytosol)
   Genes: 491077_._3_._peg_._1720

156. rxn03185 (rxn03185_c), EC 2.4.99.8
   CMP-N-acetylneuraminate + GD1a ⇌ CMP + H+ + GT1b  (cytosol)
   Genes: 491077_._3_._peg_._1295

157. rxn02687 (rxn02687_c), EC 1.1.1.379, 1.2.1.-
   NAD + (R)-Mandelate ⇌ NADH + H+ + Benzoylformate  (cytosol)
   Genes: 491077_._3_._peg_._815

158. 2-Aryl-2-methylmalonate carboxy-lyase (rxn03509_c), EC 4.1.1.76
   H+ + 2-Aryl-2-methylmalonate ⇌ CO2 + 2-Arylpropionate  (cytosol)
   Genes: 491077_._3_._peg_._1731 or 491077_._3_._peg_._1732

159. ATP:sedoheptulose 1-phosphotransferase (rxn02703_c), EC 2.7.1.3
   ATP + Volemulose ⇌ ADP + Sedoheptulose 1-phosphate  (cytosol)
   Genes: 491077_._3_._peg_._195

160. reduced-riboflavin:NAD+ oxidoreductase (rxn08521_c), EC 1.5.1.30, 1.5.1.41
   NADH + 2 H+ + Riboflavin ⇌ NAD + Reduced riboflavin  (cytosol)
   Genes: 491077_._3_._peg_._1292

161. 2-Acetolactate carboxy-lyase (rxn02113_c), EC 4.1.1.5
   H+ + ALCTT → CO2 + ACTN  (cytosol)
   Genes: 491077_._3_._peg_._395

162. NAD kinase (dTTP) (rxn10060_c), EC 2.7.1.23
   NAD + TTP ⇌ NADP + H+ + dTDP  (cytosol)
   Genes: 491077_._3_._peg_._1934

163. methionyl aminopeptidase (rxn12638_c)
   H2O + gly-pro-L → Glycine + L-Proline  (cytosol)
   Genes: 491077_._3_._peg_._479 or 491077_._3_._peg_._1288

164. lactate oxidation (rxn08792_c), EC 1.1.2.3
   L-Lactate + Ubiquinone-8 → Pyruvate + Ubiquinol-8  (cytosol)
   Genes: 491077_._3_._peg_._1189 or 491077_._3_._peg_._1373 or 491077_._3_._peg_._1541 or 491077_._3_._peg_._1820 or 491077_._3_._peg_._439 or 491077_._3_._peg_._733

165. 2-Acetolactate pyruvate-lyase (carboxylating) (rxn02185_c), EC 2.2.1.6
   TPP + ALCTT ⇌ Pyruvate + 2-Hydroxyethyl-ThPP  (cytosol)
   Genes: 491077_._3_._peg_._394

166. isopentadecanoyl-Diacylglycerol kinase (rxn10256_c), EC 2.7.1.107
   ATP + 1,2-Diisopentadecanoyl-sn-glycerol ⇌ ADP + 1,2-diisopentadecanoyl-sn-glycerol 3-phosphate  (cytosol)
   Genes: 491077_._3_._peg_._755

167. isopentadecanoyl-phosphatidate cytidylyltransferase (rxn10223_c), EC 2.7.7.41
   CTP + 1,2-diisopentadecanoyl-sn-glycerol 3-phosphate ⇌ PPi + H+ + CDP-1,2-diisopentadecanoylglycerol  (cytosol)
   Genes: 491077_._3_._peg_._712

168. Biuret amidohydrolase (rxn03848_c), EC 3.5.1.84
   H2O + H+ + Biuret ⇌ CO2 + NH3 + Urea  (cytosol)
   Genes: 491077_._3_._peg_._1250 or 491077_._3_._peg_._826

169. diacylglycerol kinase (n-C18:1) (rxn08300_c), EC 2.7.1.107
   ATP + 1,2-Diacyl-sn-glycerol dioctadec-11-enoyl ⇌ ADP + 1,2-dioctadec-11-enoyl-sn-glycerol 3-phosphate  (cytosol)
   Genes: 491077_._3_._peg_._755

170. CDP-diacylglycerol synthetase (n-C18:1) (rxn08312_c), EC 2.7.7.41
   CTP + 1,2-dioctadec-11-enoyl-sn-glycerol 3-phosphate ⇌ PPi + H+ + CDP-1,2-dioctadec-11-enoylglycerol  (cytosol)
   Genes: 491077_._3_._peg_._712

171. diacylglycerol kinase (n-C16:0) (rxn08297_c), EC 2.7.1.107
   ATP + 1,2-Diacyl-sn-glycerol dihexadecanoyl ⇌ ADP + 1,2-dihexadecanoyl-sn-glycerol 3-phosphate  (cytosol)
   Genes: 491077_._3_._peg_._755

172. CDP-diacylglycerol synthetase (n-C16:0) (rxn08309_c), EC 2.7.7.41
   CTP + 1,2-dihexadecanoyl-sn-glycerol 3-phosphate ⇌ PPi + H+ + CDP-1,2-dihexadecanoylglycerol  (cytosol)
   Genes: 491077_._3_._peg_._712

173. isopentadecanoyl-lipoteichoic acid synthesis (n=24), unlinked, D-alanine substituted (rxn10322_c)
   24 ATP + 24 D-Alanine + Isopentadecanoyllipoteichoic acid (n=24), linked, unsubstituted → 24 PPi + 24 AMP + 48 H+ + Isopentadecanoyllipoteichoic acid (n=24), linked, D-alanine substituted  (cytosol)
   Genes: 491077_._3_._peg_._1100

174. 14-methyl-trans-pentadec-2-enoyl-ACP:NAD+ oxidoreductase (A-specific) (rxn05450_c), EC 1.3.1.0
   NADH + H+ + 14-methyl-trans-pentadec-2-enoyl-ACP → NAD + 14-methyl-pentadecanoyl-ACP  (cytosol)
   Genes: 491077_._3_._peg_._1907

175. Undecaprenyl-diphospho-N-acetylmuramoyl-(N-acetylglucosamine)- (rxn03406_c), EC 6.3.1.2
   ATP + NH3 + Undecaprenyl-diphospho-N-acetylmuramoyl-(N-acetylglucosamine)-L-alanyl-D-glutamyl-L-lysyl-D-alanyl-D-alanine → ADP + Phosphate + H+ + Undecaprenyl-diphospho-N-acetylmuramoyl-(N-acetylglucosamine)-L-alanyl-D-glutaminyl-L-lysyl-D-alanyl-D-alanine  (cytosol)
   Genes: 491077_._3_._peg_._1272

176. 10-methyl-trans-undec-2-enoyl-ACP:NAD+ oxidoreductase (A-specific) (rxn05448_c), EC 1.3.1.0
   NADH + H+ + 10-methyl-trans-undec-2-enoyl-ACP → NAD + 10-methyl-undecanoyl-ACP  (cytosol)
   Genes: 491077_._3_._peg_._1907

177. 10-methyl-undecanoyl-ACP:malonyl-[acyl-carrier-protein] C-acyltransferase (decarboxylating) (rxn05425_c), EC 2.3.1.0
   Malonyl-acyl-carrierprotein- + 10-methyl-undecanoyl-ACP → CO2 + ACP + 12-methyl-3-oxo-tridecanoyl-ACP  (cytosol)
   Genes: 491077_._3_._peg_._1897 and 491077_._3_._peg_._1901

178. 6-methyl-trans-hept-2-enoyl-ACP:NAD+ oxidoreductase (A-specific) (rxn05446_c), EC 1.3.1.0
   NADH + H+ + 6-methyl-trans-hept-2-enoyl-ACP → NAD + 6-methyl-heptanoyl-ACP  (cytosol)
   Genes: 491077_._3_._peg_._1907

179. 6-methyl-heptanoyl-ACP:malonyl-[acyl-carrier-protein] C-acyltransferase (decarboxylating) (rxn05417_c), EC 2.3.1.0
   Malonyl-acyl-carrierprotein- + 6-methyl-heptanoyl-ACP → CO2 + ACP + 8-methyl-3-oxo-nonanoyl-ACP  (cytosol)
   Genes: 491077_._3_._peg_._1897 and 491077_._3_._peg_._1901

180. guanylate kinase (GMP:dATP) (rxn09562_c)
   H+ + dATP + GMP ⇌ GDP + dADP  (cytosol)
   Genes: 491077_._3_._peg_._1300 or 491077_._3_._peg_._174

181. rxn03282 (rxn03282_c), EC 1.1.1.1
   NAD + 5beta-Cholestane-3alpha,7alpha,26-triol ⇌ NADH + H+ + 3alpha,7alpha-Dihydroxy-5beta-cholestan-26-al  (cytosol)
   Genes: 491077_._3_._peg_._669 or 491077_._3_._peg_._989

182. Isomaltose 6-alpha-D-glucanohydrolase (rxn01259_c), EC 3.2.1.10
   H2O + Brachiose → 2 D-Glucose  (cytosol)
   Genes: 491077_._3_._peg_._337

183. RNA transcription (rxn13784_c)
   → RNA transcription  (cytosol)
   Genes: 491077_._3_._peg_._1317 and 491077_._3_._peg_._266 and 491077_._3_._peg_._288 and 491077_._3_._peg_._289 and 491077_._3_._peg_._629 and 491077_._3_._peg_._664 and 491077_._3_._peg_._665 and 491077_._3_._peg_._717 and 491077_._3_._peg_._761

184. N-Methylhexanamide amidohydrolase (rxn02584_c), EC 3.5.1.39
   H2O + N-Methylhexanamide ⇌ Methanamine + Hexanoate  (cytosol)
   Genes: 491077_._3_._peg_._1706

185. alpha-D-Hexose 1-phosphate 1,6-phosphomutase (rxn02379_c), EC 5.4.2.2
   alpha-D-Hexose 1-phosphate ⇌ alpha-D-Hexose 6-phosphate  (cytosol)
   Genes: 491077_._3_._peg_._313

186. Acetyl-CoA:maltose O-acetyltransferase (rxn01133_c), EC 2.3.1.79
   Acetyl-CoA + Maltose → CoA + Acetyl-maltose  (cytosol)
   Genes: 491077_._3_._peg_._1742 or 491077_._3_._peg_._1743

187. isotetradecanoyl-lipoteichoic acid synthesis (n=24), unlinked, D-alanine substituted (rxn10321_c)
   24 ATP + 24 D-Alanine + Isotetradecanoyllipoteichoic acid (n=24), linked, unsubstituted → 24 PPi + 24 AMP + 48 H+ + Isotetradecanoyllipoteichoic acid (n=24), linked, D-alanine substituted  (cytosol)
   Genes: 491077_._3_._peg_._1100

188. aminopeptidase (rxn12643_c), EC 3.4.13.18
   H2O + Ala-Leu → L-Alanine + L-Leucine  (cytosol)
   Genes: 491077_._3_._peg_._479 or 491077_._3_._peg_._1288

189. Secondary_alcohol:NAD+ oxidoreductase (rxn05872_c), EC 1.1.1.1
   NAD + Secondary alcohol ⇌ NADH + H+ + Ketone  (cytosol)
   Genes: 491077_._3_._peg_._669 or 491077_._3_._peg_._989

190. myristoyl-lipoteichoic acid synthesis (n=24), linked, glucose substituted (rxn10299_c), EC 2.4.1.52
   24 UDP-glucose + Myristoyllipoteichoic acid (n=24), linked, unsubstituted ⇌ 24 UDP + Myristoyllipoteichoic acid (n=24), linked, glucose substituted  (cytosol)
   Genes: 491077_._3_._peg_._334

191. Protein biosynthesis (rxn13782_c)
   → Protein biosynthesis  (cytosol)
   Genes: (491077_._3_._peg_._1264 or 491077_._3_._peg_._974) and (491077_._3_._peg_._1648 or 491077_._3_._peg_._642) and 491077_._3_._peg_._1085 and 491077_._3_._peg_._1117 and 491077_._3_._peg_._1122 and 491077_._3_._peg_._1199 and 491077_._3_._peg_._1206 and 491077_._3_._peg_._1233 and 491077_._3_._peg_._1234 and 491077_._3_._peg_._1245 and 491077_._3_._peg_._1256 and 491077_._3_._peg_._1257 and 491077_._3_._peg_._1273 and 491077_._3_._peg_._1284 and 491077_._3_._peg_._1286 and 491077_._3_._peg_._1304 and 491077_._3_._peg_._1311 and 491077_._3_._peg_._1322 and 491077_._3_._peg_._1350 and 491077_._3_._peg_._1375 and 491077_._3_._peg_._1695 and 491077_._3_._peg_._1726 and 491077_._3_._peg_._1730 and 491077_._3_._peg_._1999 and 491077_._3_._peg_._242 and 491077_._3_._peg_._267 and 491077_._3_._peg_._274 and 491077_._3_._peg_._276 and 491077_._3_._peg_._280 and 491077_._3_._peg_._350 and 491077_._3_._peg_._359 and 491077_._3_._peg_._416 and 491077_._3_._peg_._431 and 491077_._3_._peg_._612 and 491077_._3_._peg_._613 and 491077_._3_._peg_._614 and 491077_._3_._peg_._622 and 491077_._3_._peg_._623 and 491077_._3_._peg_._628 and 491077_._3_._peg_._630 and 491077_._3_._peg_._631 and 491077_._3_._peg_._632 and 491077_._3_._peg_._636 and 491077_._3_._peg_._637 and 491077_._3_._peg_._638 and 491077_._3_._peg_._639 and 491077_._3_._peg_._640 and 491077_._3_._peg_._641 and 491077_._3_._peg_._643 and 491077_._3_._peg_._644 and 491077_._3_._peg_._645 and 491077_._3_._peg_._646 and 491077_._3_._peg_._647 and 491077_._3_._peg_._648 and 491077_._3_._peg_._649 and 491077_._3_._peg_._650 and 491077_._3_._peg_._651 and 491077_._3_._peg_._652 and 491077_._3_._peg_._653 and 491077_._3_._peg_._654 and 491077_._3_._peg_._655 and 491077_._3_._peg_._656 and 491077_._3_._peg_._660 and 491077_._3_._peg_._661 and 491077_._3_._peg_._707 and 491077_._3_._peg_._742 and 491077_._3_._peg_._745 and 491077_._3_._peg_._758 and 491077_._3_._peg_._759 and 491077_._3_._peg_._795 and 491077_._3_._peg_._843 and 491077_._3_._peg_._844 and 491077_._3_._peg_._971 and 491077_._3_._peg_._978 and 491077_._3_._peg_._981

192. isohexadecanoyl-Diacylglycerol kinase (rxn10258_c), EC 2.7.1.107
   ATP + 1,2-Diisohexadecanoyl-sn-glycerol ⇌ ADP + 1,2-diisohexadecanoyl-sn-glycerol 3-phosphate  (cytosol)
   Genes: 491077_._3_._peg_._755

193. isohexadecanoyl-phosphatidate cytidylyltransferase (rxn10225_c), EC 2.7.7.41
   CTP + 1,2-diisohexadecanoyl-sn-glycerol 3-phosphate ⇌ PPi + H+ + CDP-1,2-diisohexadecanoylglycerol  (cytosol)
   Genes: 491077_._3_._peg_._712

194. palmitoyl-lipoteichoic acid synthesis (n=24), unlinked, D-alanine substituted (rxn10316_c)
   24 ATP + 24 D-Alanine + Palmitoyllipoteichoic acid (n=24), linked, unsubstituted → 24 PPi + 24 AMP + 48 H+ + Palmitoyllipoteichoic acid (n=24), linked, D-alanine substituted  (cytosol)
   Genes: 491077_._3_._peg_._1100

195. isohexadecanoyl-lipoteichoic acid synthesis (n=24), unlinked, D-alanine substituted (rxn10324_c)
   24 ATP + 24 D-Alanine + Isohexadecanoyllipoteichoic acid (n=24), linked, unsubstituted → 24 PPi + 24 AMP + 48 H+ + Isohexadecanoyllipoteichoic acid (n=24), linked, D-alanine substituted  (cytosol)
   Genes: 491077_._3_._peg_._1100

196. Maltodextrin glucosidase (dextrin) (rxn09989_c)
   5 H2O + Dextrin → 6 D-Glucose  (cytosol)
   Genes: 491077_._3_._peg_._337

197. anteisopentadecanoyl-lipoteichoic acid synthesis (n=24), linked, glucose substituted (rxn10305_c), EC 2.4.1.52
   24 UDP-glucose + Anteisopentadecanoyllipoteichoic acid (n=24), linked, unsubstituted ⇌ 24 UDP + Anteisopentadecanoyllipoteichoic acid (n=24), linked, glucose substituted  (cytosol)
   Genes: 491077_._3_._peg_._334

198. UDPglucosamine 4-epimerase (rxn02737_c), EC 5.1.3.16
   UDP-glucosamine ⇌ UDP-galactosamine  (cytosol)
   Genes: 491077_._3_._peg_._1007 or 491077_._3_._peg_._1631

199. ATP:erythritol 4-phosphotransferase (rxn01754_c), EC 2.7.1.27
   ATP + Phycite ⇌ ADP + D-Erythritol 4-phosphate  (cytosol)
   Genes: 491077_._3_._peg_._1638

200. 3-Oxooctodecanoyl-ACP:malonyl-[acyl-carrier-protein] C-acyltransferase (decarboxylating) (rxn05460_c), EC 2.3.1.0
   hexadecanoyl-acp + Malonyl-acyl-carrierprotein- → CO2 + ACP + 3-Oxooctodecanoyl-ACP  (cytosol)
   Genes: 491077_._3_._peg_._1897 and 491077_._3_._peg_._1901

201. rxn04132 (rxn04132_c)
   H2O + 5-Hydroxyisourate → CO2 + H+ + (R)-Allantoin  (cytosol)

202. L-Lactate dehydrogenase (menaquinone) (rxn08793_c), EC 1.1.2.3
   L-Lactate + Menaquinone 8 → Pyruvate + Menaquinol 8  (cytosol)
   Genes: 491077_._3_._peg_._1189 or 491077_._3_._peg_._1373 or 491077_._3_._peg_._1541 or 491077_._3_._peg_._1820 or 491077_._3_._peg_._439 or 491077_._3_._peg_._733

203. ATP:viomycin O-phosphotransferase (rxn02576_c), EC 2.7.1.103
   ATP + Viomycin ⇌ ADP + H+ + O-Phosphoviomycin  (cytosol)
   Genes: 491077_._3_._peg_._755

204. anteisopentadecanoyl-Diacylglycerol kinase (rxn10257_c), EC 2.7.1.107
   ATP + 1,2-Dianteisopentadecanoyl-sn-glycerol ⇌ ADP + 1,2-dianteisopentadecanoyl-sn-glycerol 3-phosphate  (cytosol)
   Genes: 491077_._3_._peg_._755

205. anteisopentadecanoyl-phosphatidate cytidylyltransferase (rxn10224_c), EC 2.7.7.41
   CTP + 1,2-dianteisopentadecanoyl-sn-glycerol 3-phosphate ⇌ PPi + H+ + CDP-1,2-dianteisopentadecanoylglycerol  (cytosol)
   Genes: 491077_._3_._peg_._712

206. anteisopentadecanoyl-lipoteichoic acid synthesis (n=24), unlinked, D-alanine substituted (rxn10323_c)
   24 ATP + 24 D-Alanine + Anteisopentadecanoyllipoteichoic acid (n=24), linked, unsubstituted → 24 PPi + 24 AMP + 47 H+ + Anteisopentadecanoyllipoteichoic acid (n=24), linked, D-alanine substituted  (cytosol)
   Genes: 491077_._3_._peg_._1100

207. ATP:protein-L-histidine N(pi)-phosphotransferase (rxn06197_c), EC 2.7.13.1
   ATP + Protein histidine ⇌ ADP + H+ + Protein N-pros-phosphohistidine  (cytosol)
   Genes: 491077_._3_._peg_._1667 or 491077_._3_._peg_._72

208. L-Serine hydro-lyase (adding homocysteine) (rxn03380_c), EC 4.2.1.22
   L-Serine + Selenohomocysteine ⇌ H2O + Selenocystathionine  (cytosol)
   Genes: 491077_._3_._peg_._1567

209. isotetradecanoyl-lipoteichoic acid synthesis (n=24), linked, glucose substituted (rxn10303_c), EC 2.4.1.52
   24 UDP-glucose + Isotetradecanoyllipoteichoic acid (n=24), linked, unsubstituted ⇌ 24 UDP + Isotetradecanoyllipoteichoic acid (n=24), linked, glucose substituted  (cytosol)
   Genes: 491077_._3_._peg_._334

210. rxn06750 (rxn06750_c), EC 2.4.99.8
   CMP-N-acetylneuraminate + GM2 ⇌ CMP + H+ + GD2  (cytosol)
   Genes: 491077_._3_._peg_._1295

211. 4-methyl-trans-pent-2-enoyl-ACP:NAD+ oxidoreductase (A-specific) (rxn05445_c), EC 1.3.1.0
   NADH + H+ + 4-methyl-trans-pent-2-enoyl-ACP → NAD + 4-methyl-pentanoyl-ACP  (cytosol)
   Genes: 491077_._3_._peg_._1907

212. 4-methyl-pentanoyl-ACP:malonyl-[acyl-carrier-protein] C-acyltransferase (decarboxylating) (rxn05413_c), EC 2.3.1.0
   Malonyl-acyl-carrierprotein- + 4-methyl-pentanoyl-ACP → CO2 + ACP + 6-methyl-3-oxo-heptanoyl-ACP  (cytosol)
   Genes: 491077_._3_._peg_._1897 and 491077_._3_._peg_._1901

213. 12-methyl-trans-tridec-2-enoyl-ACP:NAD+ oxidoreductase (A-specific) (rxn05449_c), EC 1.3.1.0
   NADH + H+ + 12-methyl-trans-tridec-2-enoyl-ACP → NAD + 12-methyl-tridecanoyl-ACP  (cytosol)
   Genes: 491077_._3_._peg_._1907

214. 12-methyl-tridecanoyl-ACP:malonyl-[acyl-carrier-protein] C-acyltransferase (decarboxylating) (rxn05429_c), EC 2.3.1.0
   Malonyl-acyl-carrierprotein- + 12-methyl-tridecanoyl-ACP → CO2 + ACP + 14-methyl-3-oxo-pentadecanoyl-ACP  (cytosol)
   Genes: 491077_._3_._peg_._1897 and 491077_._3_._peg_._1901

215. [Protein]-L-serine epimerase (rxn06870_c), EC 5.1.1.16
   Protein serine ⇌ [Protein]-D-serine  (cytosol)
   Genes: 491077_._3_._peg_._1687

216. CMP-N-acetylneuraminate:alpha-N-acetylneuraminyl-2,3-beta-D-galactoside alpha-2,8-N-acetylneuraminyltransferase (rxn06728_c), EC 2.4.99.8
   CMP-N-acetylneuraminate + alpha-N-Acetylneuraminyl-2,3-beta-D-galactosyl-R ⇌ CMP + H+ + alpha-N-Acetylneuraminyl-2,8-alpha-N-acetylneuraminyl-2,3-beta-D- galactosyl-R  (cytosol)
   Genes: 491077_._3_._peg_._1295

217. isohexadecanoyl-lipoteichoic acid synthesis (n=24), linked, glucose substituted (rxn10306_c), EC 2.4.1.52
   24 UDP-glucose + Isohexadecanoyllipoteichoic acid (n=24), linked, unsubstituted ⇌ 24 UDP + Isohexadecanoyllipoteichoic acid (n=24), linked, glucose substituted  (cytosol)
   Genes: 491077_._3_._peg_._334

218. Lysolecithin 2,3-acylmutase (rxn02391_c), EC 5.4.1.1
   3-Lysolecithin ⇌ 2-Lysolecithin  (cytosol)
   Genes: 491077_._3_._peg_._1046 or 491077_._3_._peg_._880

219. 3-Hydroxy-2-methylpropanoate:NAD+ oxidoreductase (rxn01480_c), EC 1.1.1.31
   NAD + 3-Hydroxyisobutyrate ⇌ NADH + H+ + 3-Oxo-2-methylpropanoate  (cytosol)
   Genes: 491077_._3_._peg_._365

220. Dihydrolipoamide:NAD+ oxidoreductase (rxn01241_c), EC 1.8.1.4
   NAD + Dihydrolipoamide ⇌ NADH + H+ + Lipoamide  (cytosol)
   Genes: 491077_._3_._peg_._830 or 491077_._3_._peg_._1168

221. diacylglycerol kinase (n-C12:0) (rxn08294_c), EC 2.7.1.107
   ATP + 1,2-Diacyl-sn-glycerol didodecanoyl ⇌ ADP + 1,2-didodecanoyl-sn-glycerol 3-phosphate  (cytosol)
   Genes: 491077_._3_._peg_._755

222. CDP-diacylglycerol synthetase (n-C12:0) (rxn08306_c), EC 2.7.7.41
   CTP + 1,2-didodecanoyl-sn-glycerol 3-phosphate ⇌ PPi + H+ + CDP-1,2-didodecanoylglycerol  (cytosol)
   Genes: 491077_._3_._peg_._712

223. glucosyltransferase III (LPS core synthesis) (rxn08620_c)
   UDP-glucose + glucosyl-galactosyl-glucosyl-inner core oligosaccharide lipid A ⇌ UDP + glucosyl-glucosyl-galactosyl-glucosyl-inner core oligosaccharide lipid A  (cytosol)
   Genes: 491077_._3_._peg_._1789

224. 8-methyl-trans-non-2-enoyl-ACP:NAD+ oxidoreductase (A-specific) (rxn05447_c), EC 1.3.1.0
   NADH + H+ + 8-methyl-trans-non-2-enoyl-ACP → NAD + 8-methyl-nonanoyl-ACP  (cytosol)
   Genes: 491077_._3_._peg_._1907

225. 8-methyl-nonanoyl-ACP:malonyl-[acyl-carrier-protein] C-acyltransferase (decarboxylating) (rxn05421_c), EC 2.3.1.0
   Malonyl-acyl-carrierprotein- + 8-methyl-nonanoyl-ACP → CO2 + ACP + 10-methyl-3-oxo-undecanoyl-ACP  (cytosol)
   Genes: 491077_._3_._peg_._1897 and 491077_._3_._peg_._1901

226. Undecaprenyl-diphospho-N-acetylmuramoyl-(N-acetylglucosamine)- (rxn03409_c), EC 6.3.1.2
   ATP + NH3 + Undecaprenyl-diphospho-N-acetylmuramoyl--N-acetylglucosamine-L-ala-D-glu-meso-2-6-diaminopimeloyl-D-ala-D-ala → ADP + Phosphate + H+ + Undecaprenyl-diphospho-N-acetylmuramoyl-(N-acetylglucosamine)-L-alanyl-D-glutaminyl-meso-2,6-diaminopimeloyl-D-alanyl-D-alanine  (cytosol)
   Genes: 491077_._3_._peg_._1272

227. adenylate kinase (Inorganic triphosphate) (rxn10052_c)
   AMP + Triphosphate ⇌ ADP + PPi  (cytosol)
   Genes: 491077_._3_._peg_._634

228. rxn04133 (rxn04133_c)
   H2O + 5-Hydroxyisourate → CO2 + H+ + Allantoin  (cytosol)

229. Acetamide amidohydrolase (rxn00231_c), EC 3.5.1.4
   H2O + Acetamide → NH3 + Acetate  (cytosol)
   Genes: 491077_._3_._peg_._1014

230. hydrogen peroxide reductase (thioredoxin) (rxn09296_c), EC 1.11.1.-
   H2O2 + trdrd → 2 H2O + trdox  (cytosol)
   Genes: Thioredoxin or Thioredoxin

231. trans-Octodec-2-enoyl-ACP:NAD+ oxidoreductase (A-specific) (rxn05464_c), EC 1.3.1.0
   NADH + H+ + trans-Octodec-2-enoyl-ACP → NAD + Octodecanoyl-ACP  (cytosol)
   Genes: 491077_._3_._peg_._1907

232. isotetradecanoyl-Diacylglycerol kinase (rxn10255_c), EC 2.7.1.107
   ATP + 1,2-Diisotetradecanoyl-sn-glycerol ⇌ ADP + 1,2-diisotetradecanoyl-sn-glycerol 3-phosphate  (cytosol)
   Genes: 491077_._3_._peg_._755

233. isotetradecanoyl-phosphatidate cytidylyltransferase (rxn10222_c), EC 2.7.7.41
   CTP + 1,2-diisotetradecanoyl-sn-glycerol 3-phosphate ⇌ PPi + H+ + CDP-1,2-diisotetradecanoylglycerol  (cytosol)
   Genes: 491077_._3_._peg_._712

234. rxn06759 (rxn06759_c), EC 2.4.99.8
   CMP-N-acetylneuraminate + GM1 ⇌ CMP + H+ + GD1b  (cytosol)
   Genes: 491077_._3_._peg_._1295

235. diacylglycerol kinase (n-C14:0) (rxn08295_c), EC 2.7.1.107
   ATP + 1,2-Diacyl-sn-glycerol ditetradecanoyl ⇌ ADP + 1,2-ditetradecanoyl-sn-glycerol 3-phosphate  (cytosol)
   Genes: 491077_._3_._peg_._755

236. CDP-diacylglycerol synthetase (n-C14:0) (rxn08307_c), EC 2.7.7.41
   CTP + 1,2-ditetradecanoyl-sn-glycerol 3-phosphate ⇌ PPi + H+ + CDP-1,2-ditetradecanoylglycerol  (cytosol)
   Genes: 491077_._3_._peg_._712

237. 2-dehydropantoate formaldehyde-lyase (3-methyl-2-oxobutanoate-forming) (rxn00905_c), EC 2.1.2.11, 4.1.2.12
   2-Dehydropantoate ⇌ Formaldehyde + 3-Methyl-2-oxobutanoate  (cytosol)
   Genes: 491077_._3_._peg_._412

238. formaldehyde:NAD+ oxidoreductase (mycothiol-formylating) (rxn03618_c), EC 1.2.1.-, 1.2.1.66
   NAD + Formaldehyde + Mycothiol ⇌ NADH + H+ + S-Formylmycothiol  (cytosol)
   Genes: 491077_._3_._peg_._815

239. diacylglycerol kinase (n-C16:1) (rxn08298_c), EC 2.7.1.107
   ATP + 1,2-Diacyl-sn-glycerol dihexadec-9-enoyl ⇌ ADP + 1,2-dihexadec-9-enoyl-sn-glycerol 3-phosphate  (cytosol)
   Genes: 491077_._3_._peg_._755

240. CDP-diacylglycerol synthetase (n-C16:1) (rxn08310_c), EC 2.7.7.41
   CTP + 1,2-dihexadec-9-enoyl-sn-glycerol 3-phosphate ⇌ PPi + H+ + CDP-1,2-dihexadec-9-enoylglycerol  (cytosol)
   Genes: 491077_._3_._peg_._712

241. acyl-CoA dehydrogenase (isovaleryl-CoA) (rxn13659_c), EC 1.3.99.10
   NADH + H+ + Dimethylacryloyl-CoA → NAD + Isovaleryl-CoA  (cytosol)

242. trans-hexaprenyltranstransferase (rxn03891_c), EC 2.5.1.-, 2.5.1.30
   Isopentenyldiphosphate + all-trans-Hexaprenyl diphosphate → PPi + H+ + all-trans-Heptaprenyl diphosphate  (cytosol)

243. rxn12008 (rxn12008_c), EC 2.5.1.-
   Isopentenyldiphosphate + all-trans-Heptaprenyl diphosphate → PPi + H+ + Farnesylfarnesylgeraniol  (cytosol)

244. 2-octaprenylphenol hydroxylase (rxn12225_c)
   O2 + 2 2-Octaprenylphenol → 2 2-Octaprenyl-6-hydroxyphenol  (cytosol)

245. Lysophospholipase L2 (2-acylglycerophosphoethanolamine, n-C18:0) (rxn08843_c), EC 3.1.1.5
   H+ + Glycerophosphoethanolamine + ocdca → H2O + 2-Acyl-sn-glycero-3-phosphoethanolamine (n-C18:0)  (cytosol)

246. Phospholipase A1 (phosphatidylethanolamine, n-C18:0) (periplasm) (rxn09135_c), EC 3.1.1.32
   H+ + ocdca + 2-Acyl-sn-glycero-3-phosphoethanolamine (n-C18:0) → H2O + phosphatidylethanolamine dioctadecanoyl  (cytosol)

247. (S)-2-methylbutanoyl-CoA:oxygen 2,3-oxidoreductase (rxn02268_c), EC 1.3.99.2
   2 H2O + 2 Tiglyl-CoA → O2 + 2 2-Methylbutyryl-CoA  (cytosol)

248. TECA4S (rxn10197_c)
   H2O + 30 UDP-glucose + 30 UDP-N-acetyl-D-galactosamine → 30 UDP + 30 H+ + 30 UMP + tcam  (cytosol)

249. CDP-glycerol:poly(glycerophosphate) glycerophosphotransferase (rxn10192_c), EC 2.7.8.12
   45 CDPglycerol + N-Acetyl-beta-D-mannosaminyl-1,4-N-acetyl-D- glucosaminyldiphosphoundecaprenol → 45 CMP + 45 H+ + Prenol-45n teichoic acid  (cytosol)

250. Poly(glycerol-phosphate) alpha-glucosyltransferase (rxn10193_c), EC 2.4.1.52
   45 UDP-glucose + Prenol-45n teichoic acid ⇌ 45 UDP + Prenol-45n teichoic acid-glucose substituted  (cytosol)
   Genes: 491077_._3_._peg_._334

251. D-alanine-poly(phosphoribitol) ligase (rxn10191_c), EC 6.1.1.13
   45 ATP + 45 D-Alanine + Prenol-45n teichoic acid → 45 PPi + 45 AMP + 90 H+ + Prenol-45n teichoic acid-alanine substituted  (cytosol)
   Genes: 491077_._3_._peg_._1100 and 491077_._3_._peg_._1102 and 491077_._3_._peg_._1103

252. isoheptadecanoyl-UDP-glucosyltransferase (monoglucosyl) (rxn10283_c)
   UDP-glucose + 1,2-Diisoheptadecanoyl-sn-glycerol → UDP + Monoglucosyl-1,2 diisoheptadecanoylglycerol  (cytosol)

253. isoheptadecanoyl-UDP-glucosyltransferase (diglucosyl) (rxn10274_c)
   UDP-glucose + Monoglucosyl-1,2 diisoheptadecanoylglycerol → UDP + Diglucosyl-1,2 diisoheptadecanoylglycerol  (cytosol)

254. isoheptadecanoyl-lipoteichoic acid synthesis (n=24), linked, unsubstituted (rxn10292_c), EC 2.7.8.12
   24 CDPglycerol + Diglucosyl-1,2 diisoheptadecanoylglycerol → 24 CMP + 24 H+ + Isoheptadecanoyllipoteichoic acid (n=24), linked, unsubstituted  (cytosol)

255. isoheptadecanoyl-lipoteichoic acid synthesis (n=24), linked, glucose substituted (rxn10301_c), EC 2.4.1.52
   24 UDP-glucose + Isoheptadecanoyllipoteichoic acid (n=24), linked, unsubstituted ⇌ 24 UDP + Isoheptadecanoyllipoteichoic acid (n=24), linked, glucose substituted  (cytosol)
   Genes: 491077_._3_._peg_._334

256. isoheptadecanoyl-lipoteichoic acid synthesis (n=24), unlinked, D-alanine substituted (rxn10319_c)
   24 ATP + 24 D-Alanine + Isoheptadecanoyllipoteichoic acid (n=24), linked, unsubstituted → 24 PPi + 24 AMP + 48 H+ + Isoheptadecanoyllipoteichoic acid (n=24), linked, D-alanine substituted  (cytosol)
   Genes: 491077_._3_._peg_._1100

257. isoheptadecanoyl-lipoteichoic acid synthesis (n=24), linked, N-acetylglucosamine substituted (rxn10310_c), EC 2.7.8.-
   24 UDP-N-acetylglucosamine + Isoheptadecanoyllipoteichoic acid (n=24), linked, unsubstituted → 24 UDP + Isoheptadecanoyllipoteichoic acid (n=24), linked, N-acetyl-D-glucosamine  (cytosol)

258. Lysophospholipase L2 (2-acylglycerophosphoglycerol, n-C18:0) (rxn08850_c), EC 3.1.1.5
   H+ + ocdca + Glycerophosphoglycerol → H2O + 2-Acyl-sn-glycero-3-phosphoglycerol octadecanoyl  (cytosol)

259. Phospholipase A1 (phosphatidylglycerol, n-C18:0) (periplasm) (rxn09142_c), EC 3.1.1.32
   H+ + ocdca + 2-Acyl-sn-glycero-3-phosphoglycerol octadecanoyl → H2O + Phosphatidylglycerol dioctadecanoyl  (cytosol)

260. stearoyl-cardiolipin synthase (rxn10336_c)
   2 Phosphatidylglycerol dioctadecanoyl → Glycerol + Stearoylcardiolipin (B. subtilis)  (cytosol)

261. 2-octaprenyl-6-methoxyphenol hydroxylase (rxn12224_c)
   O2 + 2-Octaprenyl-6-methoxyphenol → H2O + 2-Octaprenyl-6-methoxy-1,4-benzoquinone  (cytosol)

262. anteisoheptadecanoyl-UDP-glucosyltransferase (monoglucosyl) (rxn10284_c)
   UDP-glucose + 1,2-Dianteisoheptadecanoyl-sn-glycerol → UDP + Monoglucosyl-1,2 dianteisoheptadecanoylglycerol  (cytosol)

263. anteisoheptadecanoyl-UDP-glucosyltransferase (diglucosyl) (rxn10275_c)
   UDP-glucose + Monoglucosyl-1,2 dianteisoheptadecanoylglycerol → UDP + Diglucosyl-1,2 dianteisoheptadecanoylglycerol  (cytosol)

264. anteisoheptadecanoyl-lipoteichoic acid synthesis (n=24), linked, unsubstituted (rxn10293_c), EC 2.7.8.12
   24 CDPglycerol + Diglucosyl-1,2 dianteisoheptadecanoylglycerol → 24 CMP + 24 H+ + Anteisoheptadecanoyllipoteichoic acid (n=24), linked, unsubstituted  (cytosol)

265. anteisoheptadecanoyl-lipoteichoic acid synthesis (n=24), linked, glucose substituted (rxn10302_c), EC 2.4.1.52
   24 UDP-glucose + Anteisoheptadecanoyllipoteichoic acid (n=24), linked, unsubstituted ⇌ 24 UDP + Anteisoheptadecanoyllipoteichoic acid (n=24), linked, glucose substituted  (cytosol)
   Genes: 491077_._3_._peg_._334

266. anteisoheptadecanoyl-lipoteichoic acid synthesis (n=24), unlinked, D-alanine substituted (rxn10320_c)
   24 ATP + 24 D-Alanine + Anteisoheptadecanoyllipoteichoic acid (n=24), linked, unsubstituted → 24 PPi + 24 AMP + 48 H+ + Anteisoheptadecanoyllipoteichoic acid (n=24), linked, D-alanine substituted  (cytosol)
   Genes: 491077_._3_._peg_._1100

267. anteisoheptadecanoyl-lipoteichoic acid synthesis (n=24), linked, N-acetylglucosamine substituted (rxn10311_c), EC 2.7.8.-
   24 UDP-N-acetylglucosamine + Anteisoheptadecanoyllipoteichoic acid (n=24), linked, unsubstituted → 24 UDP + Anteisoheptadecanoyllipoteichoic acid (n=24), linked, N-acetyl-D-glucosamine  (cytosol)

268. stearoyl-UDP-glucosyltransferase (monoglucosyl) (rxn10282_c)
   UDP-glucose + 1,2-Diacyl-sn-glycerol dioctadecanoyl → UDP + Monoglucosyl-1,2 distearoylglycerol  (cytosol)

269. stearoyl-UDP-glucosyltransferase (diglucosyl) (rxn10273_c)
   UDP-glucose + Monoglucosyl-1,2 distearoylglycerol → UDP + Diglucosyl-1,2 distearoylglycerol  (cytosol)

270. stearoyl-lipoteichoic acid synthesis (n=24), linked, unsubstituted (rxn10291_c), EC 2.7.8.12
   24 CDPglycerol + Diglucosyl-1,2 distearoylglycerol → 24 CMP + 24 H+ + Stearoyllipoteichoic acid (n=24), linked, unsubstituted  (cytosol)

271. stearoyl-lipoteichoic acid synthesis (n=24), linked, glucose substituted (rxn10300_c), EC 2.4.1.52
   24 UDP-glucose + Stearoyllipoteichoic acid (n=24), linked, unsubstituted ⇌ 24 UDP + Stearoyllipoteichoic acid (n=24), linked, glucose substituted  (cytosol)
   Genes: 491077_._3_._peg_._334

272. stearoyl-lipoteichoic acid synthesis (n=24), unlinked, D-alanine substituted (rxn10318_c)
   24 ATP + 24 D-Alanine + Stearoyllipoteichoic acid (n=24), linked, unsubstituted → 24 PPi + 24 AMP + 48 H+ + Stearoyllipoteichoic acid (n=24), linked, D-alanine substituted  (cytosol)
   Genes: 491077_._3_._peg_._1100

273. stearoyl-lipoteichoic acid synthesis (n=24), linked, N-acetylglucosamine substituted (rxn10309_c), EC 2.7.8.-
   24 UDP-N-acetylglucosamine + Stearoyllipoteichoic acid (n=24), linked, unsubstituted → 24 UDP + Stearoyllipoteichoic acid (n=24), linked, N-acetyl-D-glucosamine  (cytosol)

274. biotin-carboxyl-carrier-protein:carbon-dioxide ligase (ADP-forming) (rxn06672_c), EC 6.3.4.14
   ATP + H2CO3 + Holo-[carboxylase] ⇌ ADP + Phosphate + H+ + Carboxybiotin-carboxyl-carrier protein  (cytosol)
   Genes: 491077_._3_._peg_._1902 and 491077_._3_._peg_._1904 and 491077_._3_._peg_._752

275. Acetyl-CoA:carbon-dioxide ligase (ADP-forming) (rxn06673_c), EC 6.4.1.2
   Acetyl-CoA + Carboxybiotin-carboxyl-carrier protein → Malonyl-CoA + Holo-[carboxylase]  (cytosol)
   Genes: 491077_._3_._peg_._1905 and 491077_._3_._peg_._1906

276. S-Adenosyl-L-methionine:unsaturated-phospholipid methyltransferase (methenylating) (rxn06372_c), EC 2.1.1.16
   S-Adenosyl-L-methionine + Phospholipid olefinic fatty acid ⇌ S-Adenosyl-homocysteine + H+ + Phospholipid methylene fatty acid  (cytosol)
   Genes: 491077_._3_._peg_._1651

277. S-adenosylmethione:2-demthylmenaquinone methyltransferase (menaquinone 7) (rxn13661_c)
   S-Adenosyl-homocysteine + H+ + Menaquinone 7 → S-Adenosyl-L-methionine + 2dmmq7  (cytosol)

278. 1,4-dihydroxy-2-naphthoate octaprenyltransferase (rxn05267_c)
   NADH + CO2 + PPi + H+ + 2dmmq7 → NAD + 1-4-Dihydroxy-2-naphthoate + all-trans-Heptaprenyl diphosphate  (cytosol)